A KEGG organism pathway
Organism: Aquiluna sp. Uisw_065 (Prokaryotes > Bacteria > Actinomycetota > Aquiluna)
The steps and any description are KEGG's general ones. This genome's genes are matched to them by orthology.
Only part of this genome's gene assignments is listed here.

Reactions
2-Oxoglutarate => Succinyl-CoA. 2-Oxoglutarate + CoA + NAD+ <=> Succinyl-CoA + CO2 + NADH + H+ (R08549, EC 1.2.1.105). Catalysed by dihydrolipoyl dehydrogenase: lpdA (ABXT50_03690).
2-Oxoadipate => Glutaryl-CoA. 2-Oxoadipate + CoA + NAD+ <=> Glutaryl-CoA + CO2 + NADH + H+ (R01933, EC 1.2.1.-). Catalysed by dihydrolipoyl dehydrogenase: lpdA.
Pyruvate => Acetyl-CoA. Pyruvate + CoA + NAD+ <=> Acetyl-CoA + CO2 + NADH + H+ (R00209, EC 1.2.1.104). Catalysed by dihydrolipoyl dehydrogenase: lpdA.
3-Methyl-2-oxobutanoic acid => 2-Methylpropanoyl-CoA. 3-Methyl-2-oxobutanoic acid + CoA + NAD+ <=> 2-Methylpropanoyl-CoA + CO2 + NADH + H+ (R01210, EC 1.2.1.25). Catalysed by dihydrolipoyl dehydrogenase: lpdA.
(S)-3-Methyl-2-oxopentanoic acid => (S)-2-Methylbutanoyl-CoA. (S)-3-Methyl-2-oxopentanoic acid + CoA + NAD+ <=> (S)-2-Methylbutanoyl-CoA + CO2 + NADH + H+ (R03171, EC 1.2.1.25). Catalysed by dihydrolipoyl dehydrogenase: lpdA.
4-Methyl-2-oxopentanoate => 3-Methylbutanoyl-CoA. 4-Methyl-2-oxopentanoate + CoA + NAD+ <=> 3-Methylbutanoyl-CoA + CO2 + NADH + H+ (R01651, EC 1.2.1.25). Catalysed by dihydrolipoyl dehydrogenase: lpdA.

Name of this pathway: 2-Oxocarboxylic acid metabolism - Aquiluna sp. Uisw_065
KEGG pathway aqw01210
Class: Pathway map
